One subsystem of SRR9205634.asm1 (Gibbons-Lab/2021_microbiome_course_data), a genome-scale metabolic model of an organism or community that the file does not name: 13 reactions and 12 genes.
The model file names no subsystems; reactions are grouped by the subsystem or pathway that their identifiers have in BiGG, VMH, KEGG or MetaCyc, so a group may be only a fragment of its pathway.

- (R)-2,3-Dihydroxy-3-methylpentanoate -> R 2 Oxo 3 methylpentanoate + H2O in the cytosol. Dihydroxy acid dehydratase  2 3 dihydroxy 3 methylpentanoate, encoded by k141_12_32.
- H2O + L-Isoleucine + NAD+ <-> R 2 Oxo 3 methylpentanoate + H+ + NADH + Ammonium in the cytosol. Isoleucine dehydrogenase (EC 1.4.1.20, 1.4.1.9), no gene assigned.
- L-Glutamine + 5-[(5-phospho-1-deoxyribulos-1-ylamino)methylideneamino]-1-(5-phosphoribosyl)imidazole-4-carboxamide -> 5-Amino-1-(5-Phospho-D-ribosyl)imidazole-4-carboxamide + D-erythro-1-(Imidazol-4-yl)glycerol 3-phosphate + L-Glutamate + H+ in the cytosol. Imidazole glycerol 3 phosphate synthase (EC 2.4.2.-, 4.1.3.-), encoded by k141_23_34 or (k141_23_32 and k141_23_34).
- D-erythro-1-(Imidazol-4-yl)glycerol 3-phosphate -> H2O + 3-(Imidazol-4-yl)-2-oxopropyl phosphate in the cytosol. Imidazoleglycerol phosphate dehydratase (EC 4.2.1.19), encoded by k141_23_31.
- L-Glutamate + 3-(Imidazol-4-yl)-2-oxopropyl phosphate <-> 2-Oxoglutarate + L-Histidinol phosphate in the cytosol. Histidinol phosphate transaminase (EC 2.6.1.9), encoded by k141_23_30.
- 2-Oxoglutarate + L Ornithine -> L-Glutamate 5-semialdehyde + L-Glutamate in the cytosol. Ornithine transaminase (EC 2.6.1.13), encoded by k141_32_142.
- 4-Imidazolone-5-propanoate + H2O -> N-Formimidoyl-L-glutamate in the cytosol. Imidazolonepropionase (EC 3.5.2.7), encoded by k141_24_16.
- Carbamoyl phosphate + L Ornithine <-> L-Citrulline + H+ + Phosphate in the cytosol. Ornithine carbamoyltransferase (EC 2.1.3.3), encoded by k141_15_36.
- H2O + 1-(5-Phosphoribosyl)-AMP -> 1-(5-Phosphoribosyl)-5-[(5-phosphoribosylamino)methylideneamino]imidazole-4-carboxamide in the cytosol. Phosphoribosyl AMP cyclohydrolase (EC 3.5.4.19), encoded by k141_23_35.
- L-Cysteine + H2O -> Hydrogen sulfide + Ammonium + Pyruvate in the cytosol. Tryptophanase  L cysteine (EC 4.4.1.1, 4.4.1.28, 4.4.1.8), encoded by k141_45_125.
- 2-keto-4-methylthiobutyrate + L-Aspartate -> L-Methionine + Oxaloacetate in the cytosol. 2 keto 4 methylthiobutyrate transamination, encoded by k141_24_40.
- Hydrogen peroxide + L-Methionine -> H2O + L Methionine S oxide in the cytosol. L methionine S oxide reductase  H2O2, encoded by k141_24_17.
- L Methionine S oxide + Reduced thioredoxin -> H2O + L-Methionine + Oxidized thioredoxin in the cytosol. L methionine S oxide reductase  trdrd (EC 1.8.4.13, 1.8.4.14), encoded by k141_24_17.

Subsystem: Amino acids and related molecules